EMBL GEMs Staphylococcus xylosus HKUOPL8: Membrane Lipid Metabolism
Organism: Staphylococcus xylosus HKUOPL8
40 reactions and 15 genes.
The model file names no subsystems; reactions are grouped by the subsystem or pathway that their identifiers have in BiGG, VMH, KEGG or MetaCyc, so a group may be only a fragment of its pathway.

- 3-Oxooctadecanoyl-CoA + Coenzyme A <=> Acetyl-CoA + Palmitoyl-CoA (n-C16:0CoA) in the cytosol. Acetyl-CoA acyltransferase (hexadecanoyl-CoA), (r), no gene assigned.
- 2 Acetyl-CoA <=> Acetoacetyl-CoA + Coenzyme A in the cytosol. Acetyl-CoA C-acetyltransferase (EC 2.3.1.9), encoded by DYA11_RS11015 or DYA11_RS01990 or DYA11_RS12880.
- Acetoacetyl-CoA + H+ + Nicotinamide adenine dinucleotide - reduced <=> (S)-3-Hydroxybutanoyl-CoA + Nicotinamide adenine dinucleotide in the cytosol. 3-hydroxyacyl-CoA dehydrogenase (acetoacetyl-CoA) (EC 1.1.1.35), encoded by DYA11_RS02590 or fadB.
- (S)-3-Hydroxybutanoyl-CoA <=> Crotonoyl-CoA + H2O in the cytosol. 3-hydroxyacyl-CoA dehydratase (3-hydroxybutanoyl-CoA) (EC 4.2.1.55), encoded by fadB.
- Butanoyl-CoA + Flavin adenine dinucleotide oxidized <=> Crotonoyl-CoA + Flavin adenine dinucleotide reduced in the cytosol. Acyl-CoA dehydrogenase (butanoyl-CoA) (EC 1.3.99.3), no gene assigned.
- Acetyl-CoA + Butanoyl-CoA <=> 3-Oxohexanoyl-CoA + Coenzyme A in the cytosol. Acetyl-CoA C-acyltransferase (butanoyl-CoA) (r) (EC 2.3.1.9), encoded by DYA11_RS11015 or DYA11_RS01990 or DYA11_RS12880.
- 3-Oxohexanoyl-CoA + H+ + Nicotinamide adenine dinucleotide - reduced <=> (S)-3-Hydroxyhexanoyl-CoA + Nicotinamide adenine dinucleotide in the cytosol. 3-hydroxyacyl-CoA dehydrogenase (3-oxohexanoyl-CoA) (EC 1.1.1.35), encoded by DYA11_RS02590 or fadB.
- (S)-3-Hydroxyhexanoyl-CoA <=> H2O + Trans-Hex-2-enoyl-CoA in the cytosol. 3-hydroxyacyl-CoA dehydratase (3-hydroxyhexanoyl-CoA) (EC 4.2.1.74), encoded by fadB.
- Acetyl-CoA + Hexanoyl-CoA (n-C6:0CoA) <=> 3-Oxooctanoyl-CoA + Coenzyme A in the cytosol. Acetyl-CoA C-acyltransferase (hexanoyl-CoA) (r) (EC 2.3.1.9), encoded by DYA11_RS11015 or DYA11_RS12880.
- 3-Oxooctanoyl-CoA + H+ + Nicotinamide adenine dinucleotide - reduced <=> (S)-3-Hydroxyoctanoyl-CoA + Nicotinamide adenine dinucleotide in the cytosol. 3-hydroxyacyl-CoA dehydrogenase (3-oxooctanoyl-CoA) (EC 1.1.1.35), encoded by DYA11_RS02590 or fadB.
- (S)-3-Hydroxyoctanoyl-CoA <=> H2O + Trans-Oct-2-enoyl-CoA in the cytosol. 3-hydroxyacyl-CoA dehydratase (3-hydroxyoctanoyl-CoA) (EC 4.2.1.74), encoded by fadB.
- Flavin adenine dinucleotide oxidized + Octanoyl-CoA (n-C8:0CoA) <=> Flavin adenine dinucleotide reduced + Trans-Oct-2-enoyl-CoA in the cytosol. Acyl-CoA dehydrogenase (octanoyl-CoA) (EC 1.3.99.3), no gene assigned.
- Acetyl-CoA + Octanoyl-CoA (n-C8:0CoA) <=> 3-Oxodecanoyl-CoA + Coenzyme A in the cytosol. Acetyl-CoA C-acyltransferase (octanoyl-CoA) (r) (EC 2.3.1.9), encoded by DYA11_RS11015 or DYA11_RS12880.
- 3-Oxodecanoyl-CoA + H+ + Nicotinamide adenine dinucleotide - reduced <=> (S)-3-Hydroxydecanoyl-CoA + Nicotinamide adenine dinucleotide in the cytosol. 3-hydroxyacyl-CoA dehydrogenase (3-oxodecanoyl-CoA) (EC 1.1.1.35), encoded by DYA11_RS02590 or fadB.
- (S)-3-Hydroxydecanoyl-CoA <=> Trans-Dec-2-enoyl-CoA + H2O in the cytosol. 3-hydroxyacyl-CoA dehydratase (3-hydroxydecanoyl-CoA) (EC 4.2.1.74), encoded by fadB.
- Decanoyl-CoA (n-C10:0CoA) + Flavin adenine dinucleotide oxidized <=> Trans-Dec-2-enoyl-CoA + Flavin adenine dinucleotide reduced in the cytosol. Acyl-CoA dehydrogenase (decanoyl-CoA) (EC 1.3.99.3), no gene assigned.
- Acetyl-CoA + Dodecanoyl-CoA (n-C12:0CoA) <=> 3-Oxotetradecanoyl-CoA + Coenzyme A in the cytosol. Acetyl-CoA C-acyltransferase (dodecanoyl-CoA) (r) (EC 2.3.1.9), encoded by DYA11_RS11015 or DYA11_RS12880.
- 3-Oxotetradecanoyl-CoA + H+ + Nicotinamide adenine dinucleotide - reduced <=> (S)-3-Hydroxytetradecanoyl-CoA + Nicotinamide adenine dinucleotide in the cytosol. 3-hydroxyacyl-CoA dehydrogenase (3-oxotetradecanoyl-CoA) (EC 1.1.1.35), encoded by DYA11_RS02590 or fadB.
- (S)-3-Hydroxytetradecanoyl-CoA <=> H2O + Trans-Tetradec-2-enoyl-CoA in the cytosol. 3-hydroxyacyl-CoA dehydratase (3-hydroxytetradecanoyl-CoA) (EC 4.2.1.74), encoded by fadB.
- Flavin adenine dinucleotide oxidized + Tetradecanoyl-CoA (n-C14:0CoA) <=> Flavin adenine dinucleotide reduced + Trans-Tetradec-2-enoyl-CoA in the cytosol. Acyl-CoA dehydrogenase (tetradecanoyl-CoA) (EC 1.3.99.3), no gene assigned.
- Acetyl-CoA + Tetradecanoyl-CoA (n-C14:0CoA) <=> 3-Oxohexadecanoyl-CoA + Coenzyme A in the cytosol. Acetyl-CoA C-acyltransferase (tetradecanoyl-CoA) (r) (EC 2.3.1.9), encoded by DYA11_RS11015 or DYA11_RS12880.
- 3-Oxohexadecanoyl-CoA + H+ + Nicotinamide adenine dinucleotide - reduced <=> (S)-3-Hydroxyhexadecanoyl-CoA + Nicotinamide adenine dinucleotide in the cytosol. 3-hydroxyacyl-CoA dehydrogenase (3-oxohexadecanoyl-CoA) (EC 1.1.1.35), encoded by DYA11_RS02590 or fadB.
- (S)-3-Hydroxyhexadecanoyl-CoA <=> H2O + Trans-Hexadec-2-enoyl-CoA in the cytosol. 3-hydroxyacyl-CoA dehydratase (3-hydroxyhexadecanoyl-CoA) (EC 4.2.1.74), encoded by fadB.
- Hexadecenoyl-CoA (n-C16:1CoA) <=> Trans-Hexadec-2-enoyl-CoA in the cytosol. 3-cis-2-trans-enoyl-CoA isomerase (EC 5.3.3.8), no gene assigned.
- Acetyl-CoA + ATP + Bicarbonate => ADP + H+ + Malonyl-CoA + Phosphate in the cytosol. Acetyl-CoA carboxylase (EC 6.4.1.2), encoded by (accD and DYA11_RS06345 and accC and WP_038678710.1) or (accD and DYA11_RS06345 and WP_038678673.1 and WP_038678710.1).
- Acyl carrier protein + Malonyl-CoA <=> Coenzyme A + Malonyl-[acyl-carrier protein] in the cytosol. Malonyl-CoA-ACP transacylase (EC 2.3.1.86), encoded by WP_038678359.1.
- Acetoacetyl-ACP + 14 H+ + 4 Malonyl-[acyl-carrier protein] + 10 Nicotinamide adenine dinucleotide phosphate - reduced => 4 Acyl carrier protein + 4 CO2 + Dodecanoyl-ACP (n-C12:0ACP) + 5 H2O + 10 Nicotinamide adenine dinucleotide phosphate in the cytosol. Fatty acid biosynthesis (n-C12:0), no gene assigned.
- Acyl carrier protein + Acetyl-CoA <=> Acetyl-ACP + Coenzyme A in the cytosol. Acetyl-CoA ACP transacylase (EC 2.3.1.86), encoded by DYA11_RS09315.
- Acetyl-ACP + H+ + Malonyl-[acyl-carrier protein] => Acyl carrier protein + Acetoacetyl-ACP + CO2 in the cytosol. Beta-ketoacyl-ACP synthase (EC 2.3.1.86), encoded by WP_029379158.1 and DYA11_RS09315.
- Dodecanoyl-ACP (n-C12:0ACP) + 2 H+ + Malonyl-[acyl-carrier protein] + Nicotinamide adenine dinucleotide phosphate - reduced => (R)-3-Hydroxytetradecanoyl-[acyl-carrier protein] + Acyl carrier protein + CO2 + Nicotinamide adenine dinucleotide phosphate in the cytosol. 3-hydroxy-myristoyl-ACP synthesis, encoded by (fabG and WP_029379158.1 and DYA11_RS09315) or (DYA11_RS02525 and WP_029379158.1 and DYA11_RS09315).
- Acetyl-CoA + H+ + Malonyl-[acyl-carrier protein] => Acetoacetyl-ACP + CO2 + Coenzyme A in the cytosol. Beta-ketoacyl-ACP synthase (2) (EC 2.3.1.180), encoded by WP_029379158.1 and DYA11_RS09315.
- H+ + Malonyl-[acyl-carrier protein] => Acetyl-ACP + CO2 in the cytosol. Malonyl-ACP decarboxylase (EC 4.1.1.87), encoded by WP_029379158.1.
- Dodecanoyl-CoA (n-C12:0CoA) + Flavin adenine dinucleotide oxidized => Trans-Dodec-2-enoyl-CoA + Flavin adenine dinucleotide reduced in the cytosol. Acyl-CoA dehydrogenase (dodecanoyl-CoA) (EC 1.3.99.3), no gene assigned.
- (S)-3-Hydroxydodecanoyl-CoA <=> Trans-Dodec-2-enoyl-CoA + H2O in the cytosol. 3-hydroxyacyl-CoA dehydratase (3-hydroxydodecanoyl-CoA) (EC 4.2.1.74), encoded by fadB.
- Octadecenoyl-CoA (n-C18:1CoA) <=> Trans-Octadec-2-enoyl-CoA in the cytosol. 3-cis-2-trans-enoyl-CoA isomerase (EC 5.3.3.8), no gene assigned.
- (S)-3-Hydroxyoctadecanoyl-CoA <=> H2O + Trans-Octadec-2-enoyl-CoA in the cytosol. 3-hydroxyacyl-CoA dehydratase (3-hydroxyoctadecanoyl-CoA) (EC 4.2.1.134), no gene assigned.
- 3-Oxooctadecanoyl-CoA + H+ + Nicotinamide adenine dinucleotide - reduced <=> (S)-3-Hydroxyoctadecanoyl-CoA + Nicotinamide adenine dinucleotide in the cytosol. 3-hydroxyacyl-CoA dehydrogenase (3-oxooctadecanoyl-CoA), peroxisomal (EC 1.1.1.35), encoded by DYA11_RS02590.
- 3-Oxododecanoyl-CoA + Coenzyme A => Acetyl-CoA + Decanoyl-CoA (n-C10:0CoA) in the cytosol. Acetyl-CoA C-acyltransferase (decanoyl-CoA) (r) (EC 2.3.1.9), encoded by DYA11_RS11015 or DYA11_RS12880.
- 3-Oxododecanoyl-CoA + H+ + Nicotinamide adenine dinucleotide - reduced <=> (S)-3-Hydroxydodecanoyl-CoA + Nicotinamide adenine dinucleotide in the cytosol. 3-hydroxyacyl-CoA dehydrogenase (3-oxododecanoyl-CoA) (EC 1.1.1.35), encoded by DYA11_RS02590 or fadB.
- (S)-3-Hydroxydodecanoyl-CoA + Nicotinamide adenine dinucleotide => 3-Oxododecanoyl-CoA + H+ + Nicotinamide adenine dinucleotide - reduced in the cytosol. 3-hydroxyacyl-CoA dehydrogenase (3-oxododecanoyl-CoA) (EC 1.1.1.35), no gene assigned.

Genes: DYA11_RS11015, DYA11_RS01990, DYA11_RS12880, accD, DYA11_RS06345, accC, WP_038678710.1, WP_038678673.1, DYA11_RS09315, fadB, DYA11_RS02590, WP_029379158.1, fabG, DYA11_RS02525, WP_038678359.1